Cardiolipin Biosynthesis CL(16:1(9Z)/18:1(9Z)/22:5(7Z,10Z,13Z,16Z,19Z)/14:0) (SMP0210162)

Organism: Homo sapiens
Category: Metabolic

Description
Cardiolipin (CL) is an important component of the inner mitochondrial membrane where it constitutes about 20% of the total lipid composition. It is essential for the optimal function of numerous enzymes that are involved in mitochondrial energy metabolism (Wikipedia). Cardiolipin biosynthesis occurs mainly in the mitochondria, but there also exists an alternative synthesis route for CDP-diacylglycerol that takes place in the endoplasmic reticulum. This second route may supplement this pathway. All membrane-localized enzymes are coloured dark green in the image. First, dihydroxyacetone phosphate (or glycerone phosphate) from glycolysis is used by the cytosolic enzyme glycerol-3-phosphate dehydrogenase [NAD(+)] to synthesize sn-glycerol 3-phosphate. Second, the mitochondrial outer membrane enzyme glycerol-3-phosphate acyltransferase esterifies an acyl-group to the sn-1 position of sn-glycerol 3-phosphate to form 1-acyl-sn-glycerol 3-phosphate (lysophosphatidic acid or LPA). Third, the enzyme 1-acyl-sn-glycerol-3-phosphate acyltransferase converts LPA into phosphatidic acid (PA or 1,2-diacyl-sn-glycerol 3-phosphate) by esterifying an acyl-group to the sn-2 position of the glycerol backbone. PA is then transferred to the inner mitochondrial membrane to continue cardiolipin synthesis. Fourth, magnesium-dependent phosphatidate cytidylyltransferase catalyzes the conversion of PA into CDP-diacylglycerol. Fifth, CDP-diacylglycerol--glycerol-3-phosphate 3-phosphatidyltransferase synthesizes phosphatidylglycerophosphate (PGP). Sixth, phosphatidylglycerophosphatase and protein-tyrosine phosphatase dephosphorylates PGP to form phosphatidylglycerol (PG). Last, cardiolipin synthase catalyzes the synthesis of cardiolipin by transferring a phosphatidyl group from a second CDP-diacylglycerol to PG. It requires a divalent metal cation cofactor.

References
PMID 16678169, PMID 21173190, PMID 22409430, PMID 18238778, PMID 16460752, PMID 24549054, PMID 7772607, PMID 14702039, PMID 17974005